AGORA2 Enterococcus faecium E2369: Nucleotide salvage pathway
Organism: Enterococcus faecium E2369
4 reactions and 4 genes.

reaction | equation | compartment | EC | gene rule | PMID
Adenine Phosphoribosyltransferase | Adenine + 5-Phospho-alpha-D-ribose 1-diphosphate => AMP + Diphosphate | cytosol | 2.4.2.7, 2.4.2.8 | OM5_RS09825 | -
Guanine Phosphoribosyltransferase | Guanine + 5-Phospho-alpha-D-ribose 1-diphosphate => GMP + Diphosphate | cytosol | 2.4.2.22, 2.4.2.7, 2.4.2.8 | OM5_RS17550 | -
Hypoxanthine Phosphoribosyltransferase (Hypoxanthine) | Hypoxanthine + 5-Phospho-alpha-D-ribose 1-diphosphate => IMP + Diphosphate | cytosol | 2.4.2.8 | OM5_RS17550 | -
uracil phosphoribosyltransferase | 5-Phospho-alpha-D-ribose 1-diphosphate + uracil => Diphosphate + UMP | cytosol | 2.4.2.9 | OM5_RS10050 and (OM5_RS15445 or OM5_RS10050) | -

Genes: OM5_RS09825, OM5_RS17550, OM5_RS10050, OM5_RS15445